Sulfur cycle - Serratia symbiotica
KEGG pathway ssz01320
Organism: Serratia symbiotica (Prokaryotes > Bacteria > Enterobacteria > Serratia)
Derived from the reference map by orthology, which does not show that the pathway is active here.
Class: Pathway map

Sulfur is one of the six most common chemical elements CHNOPS that constitute living organisms. This map shows a biogeochemical cycle of sulfur compounds and how different microorganisms are responsible for chemical transformations under different environments including atmospheric, hydrospheric and lithospheric environments. Details of chemical reactions and responsible enzymes are shown in map00920 for Sulfur metabolism. Here chemical transformations are represented by KEGG modules, including sulfur reduction from elemental sulfur to hydrogen sulfide by sulfur-reducing bacteria and archaea, sulfide oxidation from hydrogen sulfide to elemental sulfur by sulfur-oxidizing phototrophs, sulfur oxidataion from thiosulfate to sulfate by sulfur-oxidizing chemotrophs, dissimilatory sulfate reduction by sulfate-reducing bacteria and archaea, and assimilatory sulfate reduction by both prokaryotes and eukaryotes excluding animals.

Assimilatory sulfate reduction, sulfate => H2S (module M00176, complete in this genome):
Step 1: Sulfate => Adenylyl sulfate. ATP + Sulfate <=> Diphosphate + Adenylyl sulfate (R00529, EC 2.7.7.4). Catalysed by sulfate adenylyltransferase subunit 1: cysN (SCc_159); sulfate adenylyltransferase subunit 2: cysD (SCc_158).
Step 2: Adenylyl sulfate => 3'-Phosphoadenylyl sulfate. ATP + Adenylyl sulfate <=> ADP + 3'-Phosphoadenylyl sulfate (R00509, EC 2.7.1.25). Catalysed by adenylylsulfate kinase: cysC (SCc_160).
Step 3: 3'-Phosphoadenylyl sulfate => Sulfite. Thioredoxin + 3'-Phosphoadenylyl sulfate <=> Thioredoxin disulfide + Sulfite + Adenosine 3',5'-bisphosphate (R02021, EC 1.8.4.8). Catalysed by phosphoadenosine phosphosulfate reductase: cysH (SCc_156).
Step 4: Sulfite => Hydrogen sulfide. Hydrogen sulfide + 3 NADP+ + 3 H2O <=> Sulfite + 3 NADPH + 3 H+ (R00858, EC 1.8.1.2). Catalysed by sulfite reductase (NADPH) flavoprotein alpha-component: cysJ (SCc_154); sulfite reductase (NADPH) hemoprotein beta-component: cysI (SCc_155).

Further reactions:
- Hydrogen sulfide => L-Cysteine. O-Acetyl-L-serine + Hydrogen sulfide <=> L-Cysteine + Acetate (R00897, EC 2.5.1.47). Catalysed by cysteine synthase: cysK (SCc_313).

Modules complete in this genome:
- Cysteine biosynthesis, serine => cysteine (M00021)
- Assimilatory sulfate reduction, sulfate => H2S (M00176)
